Purine metabolism in Mycobacterium tuberculosis H37Rv
Subsystem of M_tuberculosis_iNJ661m (ankueken/network_reduction_by_balanced_complexes), a genome-scale metabolic model of Mycobacterium tuberculosis H37Rv. It holds 4 reactions and 1 gene.
The model file names no subsystems; reactions are grouped by the subsystem or pathway that their identifiers have in BiGG, VMH, KEGG or MetaCyc, so a group may be only a fragment of its pathway.

reaction | equation | compartment | EC | gene rule | PMID
phosphoribosylaminoimidazolecarboxamide formyltransferase 2 | 5-Amino-1-5-Phospho-D-ribosyl-imidazole-4-carboxamide + ATP + Formate => ADP + 5-Formamido-1-5-phospho-D-ribosyl-imidazole-4-carboxamide + Phosphate | cytoplasm | 6.3.4.23 | - | -
phosphoribosylaminoimidazolecarboxamide formyltransferase 2 | ADP + 5-Formamido-1-5-phospho-D-ribosyl-imidazole-4-carboxamide + Phosphate => 5-Amino-1-5-Phospho-D-ribosyl-imidazole-4-carboxamide + ATP + Formate | cytoplasm | 6.3.4.23 | - | -
nucleoside diphosphate kinase ATPIDP | ATP + IDP => ADP + ITP | cytoplasm | 2.7.4.6 | ndkA [Rv2445c] | -
nucleoside diphosphate kinase ATPIDP | ADP + ITP => ATP + IDP | cytoplasm | 2.7.4.6 | ndkA [Rv2445c] | -